One subsystem of Path2Models BMID000000140645, a genome-scale metabolic model of Bacillus pumilus (strain SAFR-032): 3 reactions and 1 gene.
The model assigns no subsystems; reactions are grouped by the KEGG pathway of their KEGG reaction, so a group may be only a fragment of its pathway. Arrows are two-way because the pipeline did not curate directions.

1. D-Arginine:2-oxoglutarate aminotransferase, EC 2.6.1.21
   D-argininium(1+) + a 2-oxocarboxylate <=> 5-guanidino-2-oxopentanoate + a D-amino acid  (intracellular)
   Genes: dat
   KEGG R02924

2. D-Ornithine:2-oxoglutarate aminotransferase, EC 2.6.1.21
   D-ornithinium(1+) + a 2-oxocarboxylate <=> 5-amino-2-oxopentanoic acid zwitterion + a D-amino acid  (intracellular)
   Genes: dat
   KEGG R02459

3. D-Ornithine:oxygen oxidoreductase (deaminating), EC 1.4.3.3
   NH4(+) + 5-amino-2-oxopentanoic acid zwitterion + hydrogen peroxide <=> D-ornithinium(1+) + H2O + dioxygen  (intracellular)
   Genes: dat
   KEGG R02457

Subsystem: D-Arginine and D-ornithine metabolism